1795.26 (emmamglass/ProbioticsAndWomensHealth): Nitrotoluene degradation
Organism: Mycolicibacterium neoaurum
4 reactions and 4 genes.
The model file names no subsystems; reactions are grouped by the subsystem or pathway that their identifiers have in BiGG, VMH, KEGG or MetaCyc, so a group may be only a fragment of its pathway.
Identifiers like bmyc:DJ92_609 are KEGG genes, often of other species, which seem to stand in for this genome's matching genes.

- Trinitrotoluene + 2 NADPH + 2 H+ <-> 4-Hydroxylamino-2,6-dinitrotoluene + H2O + 2 NADP in the cytosol. rxn07804 (EC 1.-.-.-), encoded by bmyc:DJ92_609 or care:LT85_0244 or myn:MyAD_22860.
- 2 NADH + 2 H+ + Trinitrotoluene <-> H2O + 2 NAD + 4-Hydroxylamino-2,6-dinitrotoluene in the cytosol. rxn07807 (EC 1.-.-.-), encoded by bmyc:DJ92_609 or care:LT85_0244 or myn:MyAD_22860.
- 2 NADH + 2 H+ + Trinitrotoluene <-> 2-Hydroxylamino-4,6-dinitrotoluene + H2O + 2 NAD in the cytosol. rxn07832 (EC 1.-.-.-), encoded by bmyc:DJ92_609 or care:LT85_0244 or myn:MyAD_22860.
- 2,4-Diamino-6-nitrotoluene + Acetyl-CoA -> 4-Acetamido-2-amino-6-nitrotoluene + CoA in the cytosol. acetyl-CoA:2,4-diamino-6-nitrotoluene N-acetyltransferase (EC 2.3.1.5), encoded by myn:MyAD_02825.